One subsystem of AGORA2 Escherichia coli KTE140, a genome-scale metabolic model of Escherichia coli KTE140, version 2.01: 7 reactions and 6 genes.

1. carbamate hydro-lyase, EC 4.2.1.104
   Cyanate + Water → Carbamate  (cytosol)
   Genes: WP_000616241.1 or A1YQ_RS19325

2. carbamate hydro-lyase, EC 4.2.1.104
   Carbamate + 2 proton ⇌ Carbon dioxide + Ammonium  (cytosol)
   Genes: A1YQ_RS19325 or WP_000616241.1

3. Cyanate C-N-lyase
   Cyanate + proton + Bicarbonate ⇌ Carbamate + Carbon dioxide  (cytosol)
   Genes: A1YQ_RS19325 or WP_000616241.1

4. NADH:hydroxylamine oxidoreductase
   Water + Nicotinamide adenine dinucleotide + Ammonium ⇌ 2 proton + Hydroxylamine + Nicotinamide adenine dinucleotide - reduced  (cytosol)
   Genes: WP_000458817.1 or A1YQ_RS16175

5. nitric oxide dioxygenase, EC 1.14.12.17
   Nicotinamide adenine dinucleotide - reduced + 2 Nitric oxide + 2 O2 → proton + Nicotinamide adenine dinucleotide + 2 Nitrate  (cytosol)
   Genes: 1182720.3.3392_88.peg

6. nitric oxide dioxygenase, EC 1.14.12.17
   Nicotinamide adenine dinucleotide phosphate - reduced + 2 Nitric oxide + 2 O2 → proton + Nicotinamide adenine dinucleotide phosphate + 2 Nitrate  (cytosol)
   Genes: 1182720.3.3392_88.peg

7. Ureidoglycolate hydrolase, EC 3.5.3.19
   Water + 2 proton + (-)-Ureidoglycolate → Carbon dioxide + glyoxylate + 2 Ammonium  (cytosol)
   Genes: A1YQ_RS18535

Genes: WP_000616241.1, A1YQ_RS19325, WP_000458817.1, A1YQ_RS16175, 1182720.3.3392_88.peg, A1YQ_RS18535

Subsystem: Nitrogen metabolism